One subsystem of 2702.148 (emmamglass/bacterialvaginosis_interactions), a genome-scale metabolic model of Gardnerella vaginalis: 3 reactions and 3 genes.
The model file names no subsystems; reactions are grouped by the subsystem or pathway that their identifiers have in BiGG, VMH, KEGG or MetaCyc, so a group may be only a fragment of its pathway.
Gene identifiers with a prefix, such as gva:HMPREF0424_1043, appear to be sequence matches in KEGG and can belong to other species.

reaction | equation | compartment | EC | gene rule | PMID
Acetolactate Synthase | Pyruvate + H+ + 2-Oxobutyrate ⇌ CO2 + 2-Aceto-2-hydroxybutanoate | cytosol | 2.2.1.6 | gva:HMPREF0424_1043 | -
(S)-2-acetolactate pyruvate-lyase (carboxylating) | 2 Pyruvate + H+ → CO2 + (2S)-2-hydroxy-2-methyl-3-oxobutanoate | cytosol | 2.2.1.6, 4.1.3.18 | gva:HMPREF0424_1043 | -
Valine--Pyruvate Aminotransferase | Pyruvate + L-Valine ⇌ L-Alanine + 3-Methyl-2-oxobutanoate | cytosol | 2.6.1.66 | gva:HMPREF0424_0819 or gva:HMPREF0424_1311 | -

Subsystem: Valine, leucine and isoleucine biosynthesis